# Alanine, aspartate and glutamate metabolism - Vibrio cholerae O1 2010EL-1786
KEGG pathway vce00250
Organism: Vibrio cholerae O1 2010EL-1786 (Prokaryotes > Bacteria > other Gammaproteobacteria > Vibrio)
The steps and any description are KEGG's general ones. This genome's genes are matched to them by orthology.
Class: Metabolism > Amino acid metabolism

Reactions:
  Succinate semialdehyde => Succinate. Succinate semialdehyde + NAD+ + H2O <=> Succinate + NADH + H+ (R00713, EC 1.2.1.16). Catalysed by succinate-semialdehyde dehydrogenase / glutarate-semialdehyde dehydrogenase: gabD (Vch1786_I1241).
  Succinate semialdehyde => Succinate. Succinate semialdehyde + NADP+ + H2O <=> Succinate + NADPH + H+ (R00714, EC 1.2.1.16, 1.2.1.79). Catalysed by succinate-semialdehyde dehydrogenase / glutarate-semialdehyde dehydrogenase: gabD.
  L-Glutamate <=> Ammonia + 2-Oxoglutarate. L-Glutamate + NAD+ + H2O <=> 2-Oxoglutarate + Ammonia + NADH + H+ (R00243, EC 1.4.1.2). Catalysed by glutamate dehydrogenase: Vch1786_I0991.
  L-Glutamate <=> Ammonia + 2-Oxoglutarate. L-Glutamate + NADP+ + H2O <=> 2-Oxoglutarate + Ammonia + NADPH + H+ (R00248, EC 1.4.1.13). Catalysed by glutamate synthase (NADPH) large chain: Vch1786_I1862, gltB (Vch1786_I1865); glutamate synthase (NADPH) small chain: gltD (Vch1786_I1863), gltD (Vch1786_I1866).
  L-Glutamine + 2-Oxoglutarate => L-Glutamate. 2 L-Glutamate + NADP+ <=> L-Glutamine + 2-Oxoglutarate + NADPH + H+ (R00114, EC 1.4.1.13). Catalysed by glutamate synthase (NADPH) large chain: Vch1786_I1862, gltB; glutamate synthase (NADPH) small chain: gltD.
  L-Glutamate => L-Glutamine. ATP + L-Glutamate + Ammonia <=> ADP + Orthophosphate + L-Glutamine (R00253, EC 6.3.1.2). Catalysed by glutamine synthetase: glnA (Vch1786_I2240).
  L-Glutamine => Ammonia + L-Glutamate. L-Glutamine + H2O <=> L-Glutamate + Ammonia (R00256, EC 3.5.1.2, 6.3.5.5). Catalysed by glutaminase: Vch1786_I2774; carbamoyl-phosphate synthase large subunit: carB (Vch1786_I1879); carbamoyl-phosphate synthase small subunit: carA (Vch1786_I1880).
  L-Glutamine => Carbamoyl phosphate. 2 ATP + L-Glutamine + HCO3- + H2O <=> 2 ADP + Orthophosphate + L-Glutamate + Carbamoyl phosphate (R00575, EC 6.3.5.5). Catalysed by carbamoyl-phosphate synthase large subunit: carB; carbamoyl-phosphate synthase small subunit: carA.
  L-Glutamine => D-Glucosamine 6-phosphate. L-Glutamine + D-Fructose 6-phosphate <=> L-Glutamate + D-Glucosamine 6-phosphate (R00768, EC 2.6.1.16). Catalysed by glutamine---fructose-6-phosphate transaminase (isomerizing): glmS (Vch1786_I2809).
  L-Glutamine => 5-Phosphoribosylamine. 5-Phosphoribosylamine + Diphosphate + L-Glutamate <=> L-Glutamine + 5-Phospho-alpha-D-ribose 1-diphosphate + H2O (R01072, EC 2.4.2.14). Catalysed by amidophosphoribosyltransferase: Vch1786_I0509.
  (S)-1-Pyrroline-5-carboxylate <=> L-Glutamate. (S)-1-Pyrroline-5-carboxylate + NAD+ + 2 H2O <=> L-Glutamate + NADH + H+ (R00707, EC 1.2.1.88). Catalysed by RHH-type transcriptional regulator, proline utilization regulon repressor / proline dehydrogenase / delta 1-pyrroline-5-carboxylate dehydrogenase: Vch1786_II0759.
  (S)-1-Pyrroline-5-carboxylate <=> L-Glutamate. (S)-1-Pyrroline-5-carboxylate + NADP+ + 2 H2O <=> L-Glutamate + NADPH + H+ (R00708, EC 1.2.1.88). Catalysed by RHH-type transcriptional regulator, proline utilization regulon repressor / proline dehydrogenase / delta 1-pyrroline-5-carboxylate dehydrogenase: Vch1786_II0759.
  L-Alanine <=> Pyruvate. L-Alanine + 2-Oxoglutarate <=> Pyruvate + L-Glutamate (R00258, EC 2.6.1.2). Catalysed by alanine-synthesizing transaminase: Vch1786_I1469.
  Pyruvate => L-Alanine. L-Alanine + NAD+ + H2O <=> Pyruvate + Ammonia + NADH + H+ (R00396, EC 1.4.1.1). Catalysed by alanine dehydrogenase: ald (Vch1786_I1396).
  L-Alanine => Pyruvate. L-Alanine + Glyoxylate <=> Pyruvate + Glycine (R00369, EC 2.6.1.44). Catalysed by alanine-glyoxylate transaminase / serine-glyoxylate transaminase / serine-pyruvate transaminase: Vch1786_I2702.
  L-Aspartate <=> Oxaloacetate. L-Aspartate + 2-Oxoglutarate <=> Oxaloacetate + L-Glutamate (R00355, EC 2.6.1.1). Catalysed by aspartate aminotransferase: Vch1786_II0203.
  L-Aspartate => Oxaloacetate. L-Aspartate + H2O + Oxygen <=> Oxaloacetate + Ammonia + Hydrogen peroxide (R00357, EC 1.4.3.16). Catalysed by L-aspartate oxidase: Vch1786_I1960.
  L-Asparagine => L-Aspartate. L-Asparagine + H2O <=> L-Aspartate + Ammonia (R00485, EC 3.5.1.1). Catalysed by L-asparaginase: ansA (Vch1786_I1486); L-asparaginase / beta-aspartyl-peptidase: Vch1786_I2098.
  L-Aspartate => Fumarate. L-Aspartate <=> Fumarate + Ammonia (R00490, EC 4.3.1.1). Catalysed by aspartate ammonia-lyase: aspA (Vch1786_I2192).
  L-Aspartate <=> L-Asparagine. ATP + L-Aspartate + L-Glutamine + H2O <=> AMP + Diphosphate + L-Asparagine + L-Glutamate (R00578, EC 6.3.5.4). Catalysed by asparagine synthase (glutamine-hydrolysing): asnB (Vch1786_I0496).
  L-Aspartate => N6-(1,2-Dicarboxyethyl)-AMP. GTP + IMP + L-Aspartate <=> GDP + Orthophosphate + N6-(1,2-Dicarboxyethyl)-AMP (R01135, EC 6.3.4.4). Catalysed by adenylosuccinate synthase: Vch1786_I2097.
  N6-(1,2-Dicarboxyethyl)-AMP => Fumarate. N6-(1,2-Dicarboxyethyl)-AMP <=> Fumarate + AMP (R01083, EC 4.3.2.2). Catalysed by adenylosuccinate lyase: Vch1786_I0630.
  L-Aspartate => N-Carbamoyl-L-aspartate. Carbamoyl phosphate + L-Aspartate <=> Orthophosphate + N-Carbamoyl-L-aspartate (R01397, EC 2.1.3.2). Catalysed by aspartate carbamoyltransferase catalytic subunit: pyrB (Vch1786_I2006); aspartate carbamoyltransferase regulatory subunit: pyrI (Vch1786_I2007).
  L-Aspartate => N-(L-Arginino)succinate. ATP + L-Citrulline + L-Aspartate <=> AMP + Diphosphate + N-(L-Arginino)succinate (R01954, EC 6.3.4.5). Catalysed by argininosuccinate synthase: argG (Vch1786_I2138).
  N-(L-Arginino)succinate => Fumarate. N-(L-Arginino)succinate <=> Fumarate + L-Arginine (R01086, EC 4.3.2.1). Catalysed by argininosuccinate lyase: argH (Vch1786_I2136).

Compounds on the reference map, across all species:
Ammonia; Pyruvate; L-Glutamate; 2-Oxoglutarate; Oxaloacetate; L-Alanine; Succinate; L-Aspartate; L-Glutamine; Fumarate; L-Asparagine; Citrate; Carbamoyl phosphate; Succinate semialdehyde; 4-Aminobutanoate; D-Glucosamine 6-phosphate; D-Aspartate; N-Carbamoyl-L-aspartate; 2-Oxoglutaramate; N-Acetyl-L-aspartate; 2-Oxosuccinamate; 5-Phosphoribosylamine; N-(L-Arginino)succinate; N6-(1,2-Dicarboxyethyl)-AMP; (S)-1-Pyrroline-5-carboxylate; N-Acetylaspartylglutamate; beta-Citryl-L-glutamate; N-Acetylaspartylglutamylglutamate

Related pathways:
  Glycolysis / Gluconeogenesis; Citrate cycle (TCA cycle); Arginine biosynthesis; Purine metabolism; Pyrimidine metabolism; Glycine, serine and threonine metabolism; Monobactam biosynthesis; Lysine biosynthesis; Arginine and proline metabolism; Histidine metabolism; beta-Alanine metabolism; Cyanoamino acid metabolism; D-Amino acid metabolism; Glutathione metabolism; Amino sugar and nucleotide sugar metabolism; Pyruvate metabolism; Glyoxylate and dicarboxylate metabolism; Butanoate metabolism; C5-Branched dibasic acid metabolism; Nicotinate and nicotinamide metabolism; Pantothenate and CoA biosynthesis; Porphyrin metabolism; Nitrogen metabolism
